A KEGG organism pathway
Organism: Desulfofustis limnaeus (Prokaryotes > Bacteria > Thermodesulfobacteriota > Desulfofustis)
Derived from the reference map by orthology, which does not show that the pathway is active here.

Reaction sequence 1
1. IMP => Xanthosine 5'-phosphate. IMP + NAD+ + H2O <=> Xanthosine 5'-phosphate + NADH + H+ (R01130, EC 1.1.1.205). Catalysed by IMP dehydrogenase: guaB (DPPLL_33520).
2. Xanthosine 5'-phosphate => GMP. ATP + Xanthosine 5'-phosphate + Ammonia <=> AMP + Diphosphate + GMP (R01230, EC 6.3.5.2). Catalysed by GMP synthase (glutamine-hydrolysing): guaA (DPPLL_33510). Alternatively: ATP + Xanthosine 5'-phosphate + L-Glutamine + H2O <=> AMP + Diphosphate + GMP + L-Glutamate (R01231, EC 6.3.5.2). Catalysed by GMP synthase (glutamine-hydrolysing): guaA.
3. GMP <=> GDP. ATP + GMP <=> ADP + GDP (R00332, EC 2.7.4.8). Catalysed by guanylate kinase: gmk (DPPLL_07920).
4. GDP <=> GTP. ATP + GDP <=> ADP + GTP (R00330, EC 2.7.4.6). Catalysed by nucleoside-diphosphate kinase: ndk (DPPLL_15260).

Reaction sequence 2
1. UMP <=> UDP. ATP + UMP <=> ADP + UDP (R00158, EC 2.7.4.22). Catalysed by uridylate kinase: pyrH (DPPLL_05270).
2. UDP <=> UTP. ATP + UDP <=> ADP + UTP (R00156, EC 2.7.4.6). Catalysed by nucleoside-diphosphate kinase: ndk.
3. UTP => CTP. ATP + UTP + Ammonia <=> ADP + Orthophosphate + CTP (R00571, EC 6.3.4.2). Catalysed by CTP synthase: pyrG (DPPLL_34290). Alternatively: ATP + UTP + L-Glutamine + H2O <=> ADP + Orthophosphate + CTP + L-Glutamate (R00573, EC 6.3.4.2). Catalysed by CTP synthase: pyrG.
4. CTP <=> CDP. ATP + CDP <=> ADP + CTP (R00570, EC 2.7.4.6). Catalysed by nucleoside-diphosphate kinase: ndk.

Reaction sequence 3
1. IMP => N6-(1,2-Dicarboxyethyl)-AMP. GTP + IMP + L-Aspartate <=> GDP + Orthophosphate + N6-(1,2-Dicarboxyethyl)-AMP (R01135, EC 6.3.4.4). Catalysed by adenylosuccinate synthase: purA (DPPLL_12890).
2. N6-(1,2-Dicarboxyethyl)-AMP => AMP. N6-(1,2-Dicarboxyethyl)-AMP <=> Fumarate + AMP (R01083, EC 4.3.2.2). Catalysed by adenylosuccinate lyase: DPPLL_15810.
3. AMP <=> ADP. ATP + AMP <=> 2 ADP (R00127, EC 2.7.4.3). Catalysed by adenylate kinase: adk (DPPLL_32000).
4. ADP <=> ATP. ATP + NDP <=> ADP + Nucleoside triphosphate (R00331, EC 2.7.4.6). Catalysed by nucleoside-diphosphate kinase: ndk.

Reaction sequence 4
1. ADP => dADP. dADP + Thioredoxin disulfide + H2O <=> Thioredoxin + ADP (R02017, EC 1.17.4.1). Catalysed by ribonucleoside-diphosphate reductase alpha chain: nrdJ (DPPLL_10350).
2. dADP <=> dATP. ATP + dADP <=> ADP + dATP (R01137, EC 2.7.4.6). Catalysed by nucleoside-diphosphate kinase: ndk.
3. New starting compound: GDP => dGDP. dGDP + Thioredoxin disulfide + H2O <=> GDP + Thioredoxin (R02019, EC 1.17.4.1). Catalysed by ribonucleoside-diphosphate reductase alpha chain: nrdJ.
4. dGDP <=> dGTP. ATP + dGDP <=> ADP + dGTP (R01857, EC 2.7.4.6). Catalysed by nucleoside-diphosphate kinase: ndk.
5. New starting compound: CDP => dCDP. dCDP + Thioredoxin disulfide + H2O <=> Thioredoxin + CDP (R02024, EC 1.17.4.1). Catalysed by ribonucleoside-diphosphate reductase alpha chain: nrdJ.
6. dCDP <=> dCTP. ATP + dCDP <=> ADP + dCTP (R02326, EC 2.7.4.6). Catalysed by nucleoside-diphosphate kinase: ndk.
7. New starting compound: UDP <=> dUDP. dUDP + Thioredoxin disulfide + H2O <=> Thioredoxin + UDP (R02018, EC 1.17.4.1). Catalysed by ribonucleoside-diphosphate reductase alpha chain: nrdJ.
8. dUDP <=> dUTP. ATP + dUDP <=> ADP + dUTP (R02331, EC 2.7.4.6). Catalysed by nucleoside-diphosphate kinase: ndk.

Reaction sequence 5 (genes listed for only part of it)
1. UDP <=> dUDP. Reaction R02018 (nrdJ), as in step 7 of reaction sequence 4.
2. dUDP <=> dUTP. Reaction R02331 (ndk), as in step 8 of reaction sequence 4.
3. dUTP => dUMP. dUTP + H2O <=> dUMP + Diphosphate (R02100, EC 3.6.1.23). Catalysed by dUTP diphosphatase: dut (DPPLL_21490).
4. dUMP => dTMP. Reaction R02101 or R06613. No gene is listed for this step.
5. dTMP => dTDP. ATP + dTMP <=> ADP + dTDP (R02094, EC 2.7.4.9). Catalysed by dTMP kinase: DPPLL_10580.
6. dTDP <=> dTTP. ATP + dTDP <=> ADP + dTTP (R02093, EC 2.7.4.6). Catalysed by nucleoside-diphosphate kinase: ndk.

Reaction sequence 6 (genes listed for only part of it)
1. AMP => IMP. Reaction R00181. No gene is listed for this step.
2. IMP => Inosine. IMP + H2O <=> Inosine + Orthophosphate (R01126, EC 3.1.3.5, 3.1.3.-). Catalysed by 5'/3'-nucleotidase: surE (DPPLL_34110); GMP/IMP 5'-nucleotidase: DPPLL_38400.
3. From the substrate of step 1: AMP => Adenosine. AMP + H2O <=> Adenosine + Orthophosphate (R00183, EC 3.1.3.5). Catalysed by 5'/3'-nucleotidase: surE.
4. Adenosine => Inosine. Adenosine + H2O <=> Inosine + Ammonia (R01560, EC 3.5.4.4). Catalysed by purine-nucleoside/S-methyl-5'-thioadenosine phosphorylase / adenosine deaminase: DPPLL_37290.
5. Inosine <=> Hypoxanthine. Inosine + Orthophosphate <=> Hypoxanthine + alpha-D-Ribose 1-phosphate (R01863, EC 2.4.2.1). Catalysed by purine-nucleoside phosphorylase: DPPLL_21620; purine-nucleoside/S-methyl-5'-thioadenosine phosphorylase / adenosine deaminase: DPPLL_37290.
6. Hypoxanthine => Xanthine. Hypoxanthine + NAD+ + H2O <=> Xanthine + NADH + H+ (R01768, EC 1.17.1.4). Catalysed by xanthine dehydrogenase small subunit: DPPLL_25740.
7. Xanthine => Urate. Xanthine + NAD+ + H2O <=> Urate + NADH + H+ (R02103, EC 1.17.1.4). Catalysed by xanthine dehydrogenase small subunit: DPPLL_25740.

Reaction sequence 7 (genes listed for only part of it)
1. GMP => Guanosine. GMP + H2O <=> Guanosine + Orthophosphate (R01227, EC 3.1.3.5, 3.1.3.-). Catalysed by 5'/3'-nucleotidase: surE; GMP/IMP 5'-nucleotidase: DPPLL_38400.
2. Guanosine <=> Guanine. Guanosine + Orthophosphate <=> Guanine + alpha-D-Ribose 1-phosphate (R02147, EC 2.4.2.1). Catalysed by purine-nucleoside phosphorylase: DPPLL_21620; purine-nucleoside/S-methyl-5'-thioadenosine phosphorylase / adenosine deaminase: DPPLL_37290.
3. Guanine => Xanthine. Reaction R01676. No gene is listed for this step.
4. Xanthine => Urate. Reaction R02103 (DPPLL_25740), as in step 7 of reaction sequence 6.

Further reactions
  Adenine => Hypoxanthine. Adenine + H2O <=> Hypoxanthine + Ammonia (R01244, EC 3.5.4.2). Catalysed by adenine deaminase: ade (DPPLL_27820).
  Hypoxanthine => IMP. IMP + Diphosphate <=> Hypoxanthine + 5-Phospho-alpha-D-ribose 1-diphosphate (R01132, EC 2.4.2.8). Catalysed by hypoxanthine phosphoribosyltransferase: b0125 (DPPLL_34790).
  dGTP => Deoxyguanosine. dGTP + H2O <=> Deoxyguanosine + Triphosphate (R01856, EC 3.1.5.1). Catalysed by dGTPase: DPPLL_02730, DPPLL_07040.
  dGMP => Deoxyguanosine. dGMP + H2O <=> Deoxyguanosine + Orthophosphate (R01968, EC 3.1.3.5). Catalysed by 5'/3'-nucleotidase: surE.
  Deoxyguanosine <=> Guanine. Deoxyguanosine + Orthophosphate <=> Guanine + 2-Deoxy-D-ribose 1-phosphate (R01969, EC 2.4.2.1). Catalysed by purine-nucleoside phosphorylase: DPPLL_21620.
  Guanine => GMP. GMP + Diphosphate <=> Guanine + 5-Phospho-alpha-D-ribose 1-diphosphate (R01229, EC 2.4.2.22, 2.4.2.8). Catalysed by hypoxanthine phosphoribosyltransferase: b0125; xanthine phosphoribosyltransferase: gpt (DPPLL_31390).
  dGMP <=> dGDP. ATP + dGMP <=> ADP + dGDP (R02090, EC 2.7.4.8). Catalysed by guanylate kinase: gmk.
  Uracil => UMP. UMP + Diphosphate <=> Uracil + 5-Phospho-alpha-D-ribose 1-diphosphate (R00966, EC 2.4.2.9). Catalysed by uracil phosphoribosyltransferase: upp (DPPLL_31550); pyrimidine operon attenuation protein / uracil phosphoribosyltransferase: pyrR (DPPLL_17850).
  UMP => Uridine. UMP + H2O <=> Uridine + Orthophosphate (R00963, EC 3.1.3.5). Catalysed by 5'/3'-nucleotidase: surE.
  CMP => Cytidine. CMP + H2O <=> Cytidine + Orthophosphate (R00511, EC 3.1.3.5). Catalysed by 5'/3'-nucleotidase: surE.
  CMP <=> CDP. ATP + CMP <=> ADP + CDP (R00512, EC 2.7.4.25). Catalysed by CMP/dCMP kinase: cmk (DPPLL_34410).
  dCMP => dUMP. dCMP + H2O <=> dUMP + Ammonia (R01663, EC 3.5.4.12). Catalysed by dCMP deaminase: DPPLL_15940.
  dUMP => dUDP. ATP + dUMP <=> ADP + dUDP (R02098, EC 2.7.4.9). Catalysed by dTMP kinase: DPPLL_10580.
  dUMP => Deoxyuridine. dUMP + H2O <=> Deoxyuridine + Orthophosphate (R02102, EC 3.1.3.5). Catalysed by 5'/3'-nucleotidase: surE.
  dCMP => Deoxycytidine. dCMP + H2O <=> Deoxycytidine + Orthophosphate (R01664, EC 3.1.3.5). Catalysed by 5'/3'-nucleotidase: surE.
  dCMP <=> dCDP. ATP + dCMP <=> ADP + dCDP (R01665, EC 2.7.4.25). Catalysed by CMP/dCMP kinase: cmk.
  dTMP => Thymidine. dTMP + H2O <=> Thymidine + Orthophosphate (R01569, EC 3.1.3.5). Catalysed by 5'/3'-nucleotidase: surE.
  dTTP => dTMP. dTTP + H2O <=> dTMP + Diphosphate (R11323, EC 3.6.1.-). Catalysed by nucleoside triphosphate pyrophosphatase: DPPLL_21800.
  Adenosine <=> Adenine. Adenosine + Orthophosphate <=> Adenine + alpha-D-Ribose 1-phosphate (R01561, EC 2.4.2.1). Catalysed by purine-nucleoside phosphorylase: DPPLL_21620; purine-nucleoside/S-methyl-5'-thioadenosine phosphorylase / adenosine deaminase: DPPLL_37290.
  Xanthine => Xanthosine 5'-phosphate. Xanthosine 5'-phosphate + Diphosphate <=> Xanthine + 5-Phospho-alpha-D-ribose 1-diphosphate (R02142, EC 2.4.2.22, 2.4.2.8). Catalysed by hypoxanthine phosphoribosyltransferase: b0125; xanthine phosphoribosyltransferase: gpt.
  Xanthosine 5'-phosphate => Xanthosine. Xanthosine 5'-phosphate + H2O <=> Xanthosine + Orthophosphate (R02719, EC 3.1.3.5). Catalysed by 5'/3'-nucleotidase: surE.
  Xanthosine <=> Xanthine. Xanthosine + Orthophosphate <=> Xanthine + alpha-D-Ribose 1-phosphate (R02297, EC 2.4.2.1). Catalysed by purine-nucleoside phosphorylase: DPPLL_21620.
  UTP => UMP. UTP + H2O <=> UMP + Diphosphate (R00662, EC 3.6.1.-). Catalysed by nucleoside triphosphate pyrophosphatase: DPPLL_21800.
  CTP => CMP. CTP + H2O <=> CMP + Diphosphate (R00515, EC 3.6.1.-). Catalysed by nucleoside triphosphate pyrophosphatase: DPPLL_21800.
  XTP => Xanthosine 5'-phosphate. XTP + H2O <=> Xanthosine 5'-phosphate + Diphosphate (R02720, EC 3.6.1.66). Catalysed by XTP/dITP diphosphohydrolase: DPPLL_34560.
  dIDP <=> dITP. ATP + dIDP <=> ADP + dITP (R03530, EC 2.7.4.6). Catalysed by nucleoside-diphosphate kinase: ndk.
  dITP => 2'-Deoxyinosine 5'-phosphate. dITP + H2O <=> 2'-Deoxyinosine 5'-phosphate + Diphosphate (R03531, EC 3.6.1.66). Catalysed by XTP/dITP diphosphohydrolase: DPPLL_34560.
  2'-Deoxyinosine 5'-phosphate => Deoxyinosine. 2'-Deoxyinosine 5'-phosphate + H2O <=> Deoxyinosine + Orthophosphate (R12958, EC 3.1.3.5). Catalysed by 5'/3'-nucleotidase: surE.
  Deoxyinosine <=> Hypoxanthine. Deoxyinosine + Orthophosphate <=> Hypoxanthine + 2-Deoxy-D-ribose 1-phosphate (R02748, EC 2.4.2.1). Catalysed by purine-nucleoside phosphorylase: DPPLL_21620.
  IDP <=> ITP. ATP + IDP <=> ADP + ITP (R00722, EC 2.7.4.6). Catalysed by nucleoside-diphosphate kinase: ndk.
  dAMP <=> dADP. ATP + dAMP <=> ADP + dADP (R01547, EC 2.7.4.3). Catalysed by adenylate kinase: adk.
  dAMP => Deoxyadenosine. dAMP + H2O <=> Deoxyadenosine + Orthophosphate (R02088, EC 3.1.3.5). Catalysed by 5'/3'-nucleotidase: surE.
  Deoxyadenosine <=> Adenine. Deoxyadenosine + Orthophosphate <=> Adenine + 2-Deoxy-D-ribose 1-phosphate (R02557, EC 2.4.2.1). Catalysed by purine-nucleoside phosphorylase: DPPLL_21620.

Name of this pathway: Nucleotide metabolism - Desulfofustis limnaeus
KEGG pathway dlm01232
Class: Pathway map

Modules complete in this genome
  Adenine ribonucleotide biosynthesis, IMP => ADP,ATP (M00049)
  Guanine ribonucleotide biosynthesis, IMP => GDP,GTP (M00050)
  Pyrimidine ribonucleotide biosynthesis, UMP => UDP/UTP,CDP/CTP (M00052)
